KBase model GCF_000185885.1: Fatty acid elongation
Organism: Staphylococcus pseudintermedius HKU10-03
12 reactions and 4 genes.
The model file names no subsystems; reactions are grouped by the subsystem or pathway that their identifiers have in BiGG, VMH, KEGG or MetaCyc, so a group may be only a fragment of its pathway.

1. (S)-3-Hydroxyhexadecanoyl-CoA:NAD+ oxidoreductase, EC 1.1.1.211, 1.1.1.35
   NAD + (S)-3-Hydroxyhexadecanoyl-CoA ⇌ NADH + H+ + 3-Oxopalmitoyl-CoA  (cytosol)
   Genes: SPSINT_RS10285 and SPSINT_RS11610
   KEGG R04737

2. myristoyl-CoA:acetylCoA C-myristoyltransferase, EC 2.3.1.155, 2.3.1.16
   Acetyl-CoA + Myristoyl-CoA ⇌ CoA + 3-Oxopalmitoyl-CoA  (cytosol)
   Genes: SPSINT_RS01380 and SPSINT_RS11615
   KEGG R03991

3. Hexanoyl-CoA:acetyl-CoA C-acyltransferase, EC 2.3.1.16
   Acetyl-CoA + Hexanoyl-CoA ⇌ CoA + 3-Oxooctanoyl-CoA  (cytosol)
   Genes: SPSINT_RS01380 and SPSINT_RS11615
   KEGG R04747

4. (S)-Hydroxyoctanoyl-CoA:NAD+ oxidoreductase, EC 1.1.1.211, 1.1.1.35
   NAD + (S)-Hydroxyoctanoyl-CoA ⇌ NADH + H+ + 3-Oxooctanoyl-CoA  (cytosol)
   Genes: SPSINT_RS10285 and SPSINT_RS11610
   KEGG R04745

5. (S)-3-Hydroxytetradecanoyl-CoA:NAD+ oxidoreductase, EC 1.1.1.211, 1.1.1.35
   NAD + (S)-3-Hydroxytetradecanoyl-CoA ⇌ NADH + H+ + 3-Oxotetradecanoyl-CoA  (cytosol)
   Genes: SPSINT_RS10285 and SPSINT_RS11610
   KEGG R04739

6. Lauroyl-CoA:acetyl-CoA C-acyltransferase, EC 2.3.1.16
   Acetyl-CoA + Lauroyl-CoA ⇌ CoA + 3-Oxotetradecanoyl-CoA  (cytosol)
   Genes: SPSINT_RS01380 and SPSINT_RS11615
   KEGG R03858

7. (S)-Hydroxydecanoyl-CoA:NAD+ oxidoreductase, EC 1.1.1.211, 1.1.1.35
   NAD + (S)-Hydroxydecanoyl-CoA ⇌ NADH + H+ + 3-Oxodecanoyl-CoA  (cytosol)
   Genes: SPSINT_RS10285 and SPSINT_RS11610
   KEGG R04743

8. Octanoyl-CoA:acetyl-CoA C-acyltransferase, EC 2.3.1.16
   Acetyl-CoA + Octanoyl-CoA ⇌ CoA + 3-Oxodecanoyl-CoA  (cytosol)
   Genes: SPSINT_RS01380 and SPSINT_RS11615
   KEGG R03778

9. Decanoyl-CoA:acetyl-CoA C-acyltransferase, EC 2.3.1.16
   Acetyl-CoA + Decanoyl-CoA ⇌ CoA + 3-Oxododecanoyl-CoA  (cytosol)
   Genes: SPSINT_RS01380 and SPSINT_RS11615
   KEGG R04742

10. (S)-3-Hydroxydodecanoyl-CoA:NAD+ oxidoreductase, EC 1.1.1.211, 1.1.1.35
   NAD + (S)-3-Hydroxydodecanoyl-CoA ⇌ NADH + H+ + 3-Oxododecanoyl-CoA  (cytosol)
   Genes: SPSINT_RS10285 and SPSINT_RS11610
   KEGG R04741

11. (S)-Hydroxyhexanoyl-CoA:NAD+ oxidoreductase, EC 1.1.1.211, 1.1.1.35
   NAD + (S)-Hydroxyhexanoyl-CoA ⇌ NADH + H+ + 3-Oxohexanoyl-CoA  (cytosol)
   Genes: SPSINT_RS10285 and SPSINT_RS11610
   KEGG R04748

12. butanoyl-CoA:acetyl-CoA C-butanoyltransferase, EC 2.3.1.16, 2.3.1.9
   Acetyl-CoA + Butyryl-CoA ⇌ CoA + 3-Oxohexanoyl-CoA  (cytosol)
   Genes: (SPSINT_RS01380 and SPSINT_RS11615) or SPSINT_RS01380
   KEGG R01177

Genes: SPSINT_RS10285, SPSINT_RS11610, SPSINT_RS01380, SPSINT_RS11615